Reactions with no subsystem in Listeria monocytogenes serotype 1/2a str. 99-6370
Subsystem of 1196179.3 (emmamglass/PATHGENN), a genome-scale metabolic model of Listeria monocytogenes serotype 1/2a str. 99-6370. It holds 92 reactions and 150 genes.
Gene identifiers with a prefix, such as aun:AWM73_00700, appear to be sequence matches in KEGG and can belong to other species.

reaction | equation | compartment | EC | gene rule | PMID
N-Acetylmuramoyl-Ala amidohydrolase | N-Acetylmuramoyl-Ala + H2O ⇌ N-Acetyl-D-muramoate + L-Alanine | cytosol | 3.5.1.28 | aun:AWM73_00700 or vac:E4Z98_09110 or cdj:BFC22_03470 or lmo:lmo2558 or roc:HF520_02550 or carc:NY10_944 or ssr:SALIVB_1124 or micg:GJV80_20440 or lwe:lwe1240 or bmq:BMQ_3195 or bcx:BCA_2566 or lmo:lmo1521 or non:NOS3756_29020 or lmoc:LMOSLCC5850_1289 or vim:GWK91_06425 or lmn:LM5578_2889 or bmyo:BG05_4820 or btf:YBT020_15410 | -
Protein biosynthesis | 0.5 L-Alanine + 0.25 L-Arginine + 0.5 L-Asparagine + 0.5 L-Aspartate + 0.05 L-Cysteine + 0.25 L-Glutamine + 0.5 L-Glutamate + 0.5 Glycine + 0.05 L-Histidine + 0.5 L-Isoleucine + 0.5 L-Leucine + 0.5 L-Lysine + 0.25 L-Methionine + 0.5 L-Phenylalanine + 0.25 L-Proline + 0.5 L-Serine + 0.5 L-Threonine + 0.05 L-Tryptophan + 0.25 L-Tyrosine + 0.5 L-Valine + H2O + 20 ATP → Protein biosynthesis + 20 ADP + 20 Phosphate | cytosol | - | - | -
Biomass Reaction | 0.4 Protein biosynthesis + 0.15 RNA transcription + 0.05 DNA replication + 0.05 Lipid + 0.2 Cell Wall polymer + 0.2 Cofactor Pool + 20 H2O + 20 ATP → Biomass + 20 ADP + 20 Phosphate | cytosol | - | - | -
ATP:adenylylsulfate 3'-phosphotransferase | Adenylylselenate + ATP ⇌ 3'-Phosphoadenylylselenate + ADP + H+ | cytosol | 2.7.1.25 | fer:FNB15_04195 or rpe:RPE_1761 or bsk:BCA52141_I1379 or dvn:HQ394_03370 or pmob:HG718_01310 or nio:NITINOP_1277 | -
(S)-2-Acetolactate pyruvate-lyase (carboxylating) | 2-Hydroxyethyl-ThPP + Pyruvate ⇌ TPP + (2S)-2-hydroxy-2-methyl-3-oxobutanoate | cytosol | 2.2.1.6 | lmo:lmo1985 or lmn:LM5578_2208 or lmn:LM5578_2185 | -
(S)-2-Aceto-2-hydroxybutanoate pyruvate-lyase (carboxylating) | 2-Oxobutyrate + 2-Hydroxyethyl-ThPP ⇌ 2-Aceto-2-hydroxybutanoate + TPP | cytosol | 2.2.1.6 | lmo:lmo1985 or lmn:LM5578_2208 or lmn:LM5578_2185 | -
2-Acetolactate pyruvate-lyase (carboxylating) | Pyruvate + 2-Hydroxyethyl-ThPP ⇌ TPP + ALCTT | cytosol | 2.2.1.6 | lmo:lmo1985 or lmn:LM5578_2208 or lmn:LM5578_2185 | -
2-dehydro-L-idonate:NADP+ 5-oxidoreductase | 2-Dehydro-D-galactonate + NADP ⇌ 2,5-diketo-D-gluconate + NADPH + H+ | cytosol | 1.1.1.274 | lmn:LM5578_0267 or aori:SD37_31385 or sbh:SBI_02740 or nsl:BOX37_03250 | -
rxn03282 | 5beta-Cholestane-3alpha,7alpha,26-triol + NAD ⇌ 3alpha,7alpha-Dihydroxy-5beta-cholestan-26-al + NADH + H+ | cytosol | 1.1.1.1 | reh:H16_B1699 or btw:BF38_4662 | -
Pled | 2 GTP ⇌ cdiGMP + 2 PPi + 2 H+ | cytosol | 2.7.7.65 | gpi:GPICK_00345 or rpod:E0E05_07375 or noh:G5V57_28515 or mbu:Mbur_1899 or pep:AQ505_20000 or hmr:Hipma_0333 or mmaz:MmTuc01_3093 or pca:Pcar_1042 or arp:NIES39_C01090 or geb:GM18_3068 or kst:KSMBR1_1896 or asoc:CB4_03438 or gba:J421_2715 | -
Phosphodiesterase (Misleading) | H2O + cdiGMP ⇌ 5'-Phosphoguanylyl(3'->5')guanosine + H+ | cytosol | 3.1.4.52 | ecp:ECP_2965 or setc:CFSAN001921_24510 or zdf:AN401_00140 or salh:HMF8227_02526 | -
6-Phospho-Beta-D-Glucosyl-(1->4)-D-Glucose 6-Phosphoglucohydrolase | cellobiose 6-phoshate + H2O ⇌ beta-D-Glucose + beta-D-Glucose 6-phosphate | cytosol | 3.2.1.86 | lmn:LM5578_0087 or lmn:LM5578_0998 or lmn:LM5578_0316 or lmoe:BN418_0341 or sof:NCTC11214_02786 or lmo:lmo0574 or lmo:lmo0739 or lmn:LM5578_0305 or lmo:lmo0018 or lmo:lmo0536 or lmn:LM5578_0357 or lmn:LM5578_0549 or lmn:LM5578_0097 | -
R08125 | Fructoselysine 6-phosphate + H2O ⇌ D-Lysine + beta-D-Glucose 6-phosphate | cytosol | 3.5.-.- | alf:CFBP5473_24040 | -
Cyanoglycoside glucohydrolase | Cyanoglycoside + H2O ⇌ Cyanohydrin + D-Glucose | cytosol | 3.2.1.21 | noa:BKM31_32915 or now:GBF35_11770 or lmn:LM5578_0406 or lmn:LM5578_0078 or lmn:LM5578_1929 | -
O3-Acetyl-L-serine acetate-lyase (adding hydrogen sulfide) | H2S2O3 + O-Acetyl-L-serine + trdrd ⇌ Acetate + Sulfite + L-Cysteine + H+ + trdox | cytosol | 2.5.1.47, 2.5.1.49 | tpi:TREPR_0229 or lmo:lmo0595 or lmo:lmo0223 | -
Hydrogen Sulfide Nadp Oxidoreductase | 3 H2O + NADP + H2S ⇌ NADPH + 5 H+ + Sulfite | cytosol | - | rpc:RPC_0660 or vni:VIBNI_B0047 | -
O-Succinylhomoserine (Thiol)-Lyase | L-Cysteine + O-Succinyl-L-homoserine → Cystathionine + Succinate + H+ | cytosol | 2.5.1.48 | lmo:lmo1680 | -
thiazole phosphate synthesis | ATP + L-Tyrosine + L-Cysteine + 1-deoxy-D-xylulose5-phosphate → 4-Hydroxy-benzylalcohol + H2O + CO2 + PPi + AMP + L-Alanine + 2 H+ + 4-Methyl-5--2-phosphoethyl-thiazole | cytosol | - | - | -
4-hydroxy-benzyl-alcohol dehydrogenase | 4-Hydroxy-benzylalcohol + NAD → p-Hydroxybenzaldehyde + NADH + H+ | cytosol | - | - | -
acetyl-CoA:phosphinothricin N-acetyltransferase | L-2-Amino-4-(hydroxymethylphosphinyl)butanoate + Acetyl-CoA ⇌ N-Acetylphinothricin + CoA + H+ | cytosol | 2.3.1.183 | saly:E8E00_06170 | -
1.3.1.10-RXN | Acyl-[acyl-carrier protein] + NADP ⇌ trans-2,3-Dehydroacyl-[acyl-carrier protein] + NADPH + H+ | cytosol | 1.3.1.10, 1.3.1.104, 1.3.1.39 | lmo:lmo1688 or lmo:lmo0970 | -
ferreirin:NADP+ oxidoreductase | Dehydroferreirin + NADPH + 2 H+ ⇌ Ferreirin + NADP | cytosol | 1.3.1.45 | vni:VIBNI_A1944 | -
Cytochrome C Oxidase | O2 + 4 H+ + 4 Cytochrome c2+ ⇌ 2 H2O + 4 Cytochrome c3+ | cytosol | 1.7.2.1, 1.9.3.1 | dex:HWD60_17585 or hhy:Halhy_4875 | -
dTDPglucose 4-epimerase | dTDPglucose ⇌ dTDP-galactose | cytosol | 5.1.3.2 | lmn:LM5578_2672 or mcl:MCCL_0656 or caby:Cabys_1533 | -
Udp-Glucose:1,2-Diacyl-3-O-(Alpha-D-Glucopyranosyl)-Sn-Glycerol (1->2) Glucosyltransferase | 1,2-Diacyl-3-O-(alpha-D-glucopyranosyl)-sn-glycerol + UDP-glucose ⇌ Glcalpha1->2Glcalpha1->3acyl2Gro + UDP | cytosol | 2.4.1.208 | str:Sterm_3633 | -
Atp:L-Selenomethione S-Adenosyltransferase | H2O + ATP + Selenomethionine ⇌ Se-Adenosylselenomethionine + Phosphate + PPi + H+ | cytosol | 2.5.1.6 | lmn:LM5578_1811 | -
R05659 | 2-Inosose → D-2,3-Diketo 4-deoxy-epi-inositol + H2O | cytosol | - | eav:EH197_20120 or lha:LHA_0081 | -
precorrin-6Y C5,15-methyltransferase (decarboxylating) | Cobalt-precorrin 6B + 2 S-Adenosyl-L-methionine ⇌ Cobalt-precorrin 8 + CO2 + 2 S-Adenosyl-homocysteine + H+ | cytosol | 2.1.1.132 | lmo:lmo1195 or lmn:LM5578_1269 or sso:SSO2303 | -
Monocarboxylic acid amide amidohydrolase | Monocarboxylic acid amide + H2O ⇌ NH3 + Carboxylic acid | cytosol | 3.5.1.4 | lmn:LM5578_0257 or fbt:D770_25305 or lmn:LM5578_0928 or lagg:B0E33_10030 | -
menaquinol:O2 oxidoreductase (H+-transporting) | O2 + 2 Menaquinol ⇌ 2 H2O + 2 mql7 | cytosol | 1.10.3.12 | lmo:lmo0015 or lmo:lmo0014 or lmo:lmo0016 or lmn:LM5578_3009 | -
Dihydrolipoyllysine-Residue (2-Methylpropanoyl)Transferase, Isovaleryl-Coa Forming | S-(3-Methylbutanoyl)-dihydrolipoamide + CoA ⇌ Isovaleryl-CoA + Dihydrolipoamide | cytosol | 2.3.1.168 | lmn:LM5578_1514 | -
Dihydrolipoyllysine-Residue (2-Methylpropanoyl)Transferase, 2-Methylbutanoyl-Coa Forming | S-(2-Methylbutanoyl)-dihydrolipoamide + CoA ⇌ Dihydrolipoamide + 2-Methylbutyryl-CoA | cytosol | 2.3.1.168 | lmn:LM5578_1514 | -
Dihydrolipoamide Dehydrogenase | NAD + Dihydrolipoamide ⇌ Lipoamide + NADH + H+ | cytosol | 1.8.1.4 | lmo:lmo1055 or lmn:LM5578_1511 | -
3-Methyl-2-Oxobutanoate:Lipoamide Oxidoreductase(Decarboxylating And Acceptor-2-Methylpropanoylating) | H+ + 3-Methyl-2-oxobutanoate + Lipoamide → CO2 + S-(2-Methylpropionyl)-dihydrolipoamide | cytosol | 1.2.4.4 | lmn:LM5578_1513 or lmo:lmo1372 or sta:STHERM_c19760 | -
2-oxoisovalerate dehydrogenase, putative / 3-methyl-2-oxobutanoate dehydrogenase, putative / branched-chain alpha-keto acid dehydrogenase E1 alpha subunit, putative | 2-Oxo-3-methylvalerate + H+ + Lipoamide ⇌ CO2 + S-(2-Methylbutanoyl)-dihydrolipoamide | cytosol | 1.2.4.4 | lmn:LM5578_1513 or lmo:lmo1372 or sta:STHERM_c19760 | -
PYRUVATEDECARB-RXN | Pyruvate + H+ + Lipoamide → S-Acetyldihydrolipoamide + CO2 | cytosol | 1.2.4.1 | lmo:lmo1052 or lmo:lmo1053 | -
Glucose 6-Phosphate Dehydrogenase (G6P-A) | NADP + 6-O-phosphonato-alpha-D-glucopyranose ⇌ NADPH + H+ + 6-phospho-D-glucono-1-5-lactone | cytosol | 1.1.1.49 | lmn:LM5578_2179 | -
Glycodeoxycholate amidohydrolase | Glycodeoxycholate + H2O ⇌ Deoxycholate + Glycine | cytosol | 3.5.1.24 | cbf:CLI_2250 or lmn:LM5578_2268 | -
Taurodeoxycholate amidohydrolase | Taurodeoxycholate + H2O ⇌ Taurine + Deoxycholate | cytosol | 3.5.1.24 | cbf:CLI_2250 or lmn:LM5578_2268 | -
Fructokinase | ATP + D-Fructose ⇌ ADP + H+ + D-fructose-6-phosphate | cytosol | 2.7.1.1, 2.7.1.4 | lmo:lmo0813 | -
CTP:tRNA cytidylyltransferase | tRNA with a 3' cytidine + CTP ⇌ tRNA with a 3' CC + PPi + H+ | cytosol | 2.7.7.72 | lmn:LM5578_2106 or hmo:HM1_1881 or cni:Calni_0967 or lhg:JMUB5056_1365 | -
ATP:tRNA adenylyltransferase | tRNA with a 3' CC + ATP ⇌ tRNA with a 3' CCA end + PPi + H+ | cytosol | 2.7.7.72 | lmn:LM5578_2106 or hmo:HM1_1881 or cni:Calni_0967 or lhg:JMUB5056_1365 | -
GDP-mannose:D-Glc-beta-(1->4)-Glc-alpha-1-diphospho-ditrans,octacis-undecaprenol 3-alpha-mannosyltransferase | D-Glc-beta-(1->4)-Glc-alpha-1-diphospho-ditrans,octacis-undecaprenol + GDP-mannose ⇌ D-Man-alpha-(1->3)-D-Glc-beta-(1->4)-D-Glc-alpha-1-diphospho-ditrans,octacis-undecaprenol + GDP | cytosol | 2.4.1.252 | fes:HER31_17020 | -
3'(2'),5'-BISPHOSPHATE-NUCLEOTIDASE-RXN | Adenosine 3-5-bisphosphate + H2O → Phosphate + AMP | cytosol | 3.1.3.7 | plz:S4054249_14220 or mrb:Mrub_0480 or dal:Dalk_2742 or lmo:lmo1575 | -
ATP:N-acetyl-D-glucosamine 1-phosphotransferase | ATP + N-Acetyl-beta-D-glucosamine ⇌ 2-acetamido-2-deoxy-1-O-phosphonato-alpha-D-glucopyranose + ADP + H+ | cytosol | 2.7.1.162 | labp:FJ695_01545 or mro:MROS_1678 or bmx:BMS_3390 | -
glutathione-disulfide reductase | NADH + H+ + Oxidized glutathione ⇌ NAD + 2 GSH | cytosol | 1.8.1.7 | lmn:LM5578_0987 or lmn:LM5578_1574 | -
Nicotinate Nucleotide Pyrophosphate Phosphoribosyltransferase Carboxylating | 3 Quinolinate + H+ + 5 PRPP → 13 CO + 6 PPi + 3 Nicotinate ribonucleotide | cytosol | - | lmn:LM5578_2226 | -
[enzyme]-S-sulfanylcysteine:tRNA-uridine sulfurtransferase(ATP-hydrolysing) | tRNA uridine + C15812 + ATP ⇌ tRNA containing s2U + C15811 + PPi + AMP | cytosol | 2.8.1.4 | lmo:lmo1512 | -
4-O-beta-D-mannopyranosyl-D-glucopyranose:phosphate alpha-D-mannosyltransferase | D-Mannose1-phosphate + ALPHA-D-GLUCOSE → (Glc)1 (Man)1 + Phosphate | cytosol | 2.4.1.281 | ahk:NCTC10172_01382 | -
NADH:(quinone-acceptor) oxidoreductase | Vitamin K + NADH + H+ ⇌ Reduced Vitamin K + NAD | cytosol | 1.6.5.2 | lmn:LM5578_0470 or lmn:LM5578_1991 or cpip:CJF12_05165 or dgi:Desgi_2643 | -
tRNA-guanine:queuine tRNA-ribosyltransferase | Base Q + tRNA guanine ⇌ tRNA queuine + Guanine | cytosol | 2.4.2.29 | lmo:lmo1530 or psf:PSE_3210 | -
R05617_c | 14 Farnesylfarnesylgeraniol + 37 1-4-Dihydroxy-2-naphthoate ⇌ 27 CO2 + 14 PPi + 135 H+ + 47 2dmmq7 | cytosol | - | lmo:lmo1677 or cml:BN424_3470 | -
Purine-Nucleoside:Phosphate Ribosyltransferase | Purine + Ribose 1-phosphate → Nebularine + Phosphate | cytosol | 2.4.2.1 | lmo:lmo1856 or lmn:LM5578_2154 | -
Methanol Hydrogen Peroxide Oxidoreductase | Methanol + H2O2 → Formaldehyde + 2 H2O | cytosol | 1.11.1.21, 1.11.1.6, 1.11.1.7 | lmn:LM5578_0074 or rsa:RSal33209_0845 | -
N-acyl-L-homoserine-lactone lactonohydrolase | N-Acyl-L-homoserine lactone + H2O ⇌ N-Acyl-L-homoserine + H+ | cytosol | 3.1.1.81 | gac:GACE_1504 | -
Aconitate Hydratase, Glyoxysome | Citrate ⇌ Isocitrate | cytosol | 4.2.1.3 | lmn:LM5578_1788 | -
Acylphosphatase | H2O + 1,3-Bisphospho-D-glycerate → Phosphate + H+ + 3-Phosphoglycerate | cytosol | 3.6.1.7 | lmo:lmo1381 | -
4-(phosphonooxy)threonine:NAD oxidoreductase | NAD + 4-(Phosphonooxy)-threonine → NADH + CO2 + 3-Amino-2-oxopropyl phosphate | cytosol | 1.1.1.262 | rhj:HZY79_12550 | -
Zeta Carotene Hydrogen Donor Oxygen Oxidoreductase | Neurosporene + H2 → zeta-Carotene | cytosol | - | lmn:LM5578_1082 | -
Histidinol dehydrogenase | H2O + 2 NAD + L-Histidinol ⇌ 2 NADH + 3 H+ + L-Histidine | cytosol | 1.1.1.23 | lmo:lmo0567 | -
2-Methyl-3-oxopropanoate:NAD+ oxidoreductase (CoA-propanoylating) | 3-Oxo-2-methylpropanoate + NAD + CoA ⇌ NADH + CO2 + Propionyl-CoA | cytosol | 1.2.1.27 | lmn:LM5578_0417 | -
Peptidoglycan synthesis | Undecaprenyl-diphospho-N-acetylmuramoyl-(N-acetylglucosamine)-L-alanyl-gamma-D-glutamyl-L-lysyl-D-alanyl-D-alanine + Undecaprenyl-diphospho-N-acetylmuramoyl--N-acetylglucosamine-L-ala-D-glu-meso-2-6-diaminopimeloyl-D-ala-D-ala + 4 ATP + H2O → generic peptidoglycan (mass) + Bactoprenyl diphosphate + 0.5 D-Alanine + 4 ADP + 4 Phosphate | cytosol | - | - | -
Gram positive cell wall biosynthesis | 0.05 Teichoic acid + 1.5 generic peptidoglycan (mass) → Cell Wall polymer | cytosol | - | - | -
FA_Synth | H2O + 7 ATP + 14 NADPH + 8 Acetyl-CoA + 6 H+ → 14 NADP + 7 ADP + 7 Phosphate + 8 CoA + Palmitate | cytosol | - | - | -
Cofactor Pool | 0.005 Na+ + 0.005 Ca2+ + 0.005 K+ + 0.005 BIOT + 0.005 PAN + 0.005 Pyridoxol + 0.005 Folate + 0.005 Nicotinamide + 0.005 ABEE + 0.005 Riboflavin + 0.005 Thiamin + 0.005 Co2+ + 0.005 Mn2+ + 0.005 Mg + 0.005 Fe2+ + 0.005 Cl- + 0.005 Acetyl-CoA + 0.0005 CoA + 0.0005 FAD + 0.005 NAD + 0.005 NADH + 0.005 NADP + 0.005 NADPH + 0.005 ATP + 0.005 ADP + 0.5 Phosphate + 0.005 PPi + 0.005 GTP + 0.005 GDP → Cofactor Pool | cytosol | - | - | -
Hydrogen selenide:NADP+ oxidoreductase | 3 H2O + 3 NADPH + Selenide → 3 NADP + 10 H+ + Selenite | cytosol | 1.8.1.2 | - | -
Teichoic acid biosynthesis | N-Acetyl-beta-D-mannosaminyl-1,4-N-acetyl-D- glucosaminyldiphosphoundecaprenol + CDPglycerol → Teichoic acid + CMP | cytosol | - | - | -
RNA transcription | 0.5 CTP + 0.5 UTP + 2 ATP + 0.5 GTP + H2O → RNA transcription + 2 ADP + 2 Phosphate + PPi | cytosol | - | - | -
Glycerol-3-Phosphate: Acyl-Coa Acyltransferase (16:0) | H+ + Glycerol-3-phosphate + Palmitoyl-CoA → 1-hexadecanoyl-sn-glycerol 3-phosphate + CoA | cytosol | 2.3.1.15 | - | -
palmitoyl-1-acylglycerol-3-phosphate O-acyltransferase | Palmitoyl-CoA + 1-hexadecanoyl-sn-glycerol 3-phosphate → CoA + 1,2-dihexadecanoyl-sn-glycerol 3-phosphate | cytosol | 2.3.1.51 | - | -
CDP-diacylglycerol synthetase (n-C16:0) | 1,2-dihexadecanoyl-sn-glycerol 3-phosphate + CTP → PPi + H+ + CDP-1,2-dihexadecanoylglycerol | cytosol | 2.7.7.41 | - | -
Phosphatidylglycerol synthase (n-C16:0) | CDP-1,2-dihexadecanoylglycerol + Glycerol-3-phosphate → Phosphatidylglycerophosphate dihexadecanoyl + CMP | cytosol | 2.7.8.5 | - | -
Lipid composition | 0.005 Diglucosyl-1,2 dipalmitoylglycerol + 0.005 Diglucosyl-1,2 dimyristoylglycerol + 0.005 Monoglucosyl-1,2 dipalmitoylglycerol + 0.005 Monoglucosyl-1,2 dimyristoylglycerol + 0.005 Phosphatidylglycerophosphate ditetradecanoyl + 0.005 Phosphatidylglycerophosphate dihexadecanoyl + 0.005 Phosphatidylglycerol dioctadecanoyl → Lipid | cytosol | - | - | -
Phosphatidate phosphatase (n-C16:0) | H2O + 1,2-dihexadecanoyl-sn-glycerol 3-phosphate → Phosphate + H+ + 1,2-Diacyl-sn-glycerol dihexadecanoyl | cytosol | 3.1.3.4 | - | -
palmitoyl-UDP-glucosyltransferase (monoglucosyl) | 1,2-Diacyl-sn-glycerol dihexadecanoyl + UDP-glucose → UDP + Monoglucosyl-1,2 dipalmitoylglycerol | cytosol | - | - | -
palmitoyl-UDP-glucosyltransferase (diglucosyl) | UDP-glucose + Monoglucosyl-1,2 dipalmitoylglycerol → UDP + Diglucosyl-1,2 dipalmitoylglycerol | cytosol | - | - | -
DNA replication | dATP + 0.5 dCTP + TTP + 0.5 dGTP + 4 ATP + H2O → DNA replication + 4 ADP + 4 Phosphate + PPi | cytosol | - | - | -
4-amino-2-methyl-5-phosphomethylpyrimidine synthetase | H2O + AIR → 2 Formate + 4 H+ + 4-Amino-5-phosphomethyl-2-methylpyrimidine | cytosol | - | - | -
glycerol-3-phosphate acyltransferase (C14:0) | Glycerol-3-phosphate + Myristoyl-ACP → ACP + 1-tetradecanoyl-sn-glycerol 3-phosphate | cytosol | 2.3.1.15 | - | -
1-tetradecanoyl-sn-glycerol 3-phosphate O-acyltransferase (n-C14:0) | 1-tetradecanoyl-sn-glycerol 3-phosphate + H+ + Myristoyl-ACP → 1,2-ditetradecanoyl-sn-glycerol 3-phosphate + ACP | cytosol | 2.3.1.51 | - | -
CDP-diacylglycerol synthetase (n-C14:0) | CTP + 1,2-ditetradecanoyl-sn-glycerol 3-phosphate → PPi + H+ + CDP-1,2-ditetradecanoylglycerol | cytosol | 2.7.7.41 | - | -
Phosphatidylglycerol synthase (n-C14:0) | CDP-1,2-ditetradecanoylglycerol + Glycerol-3-phosphate → Phosphatidylglycerophosphate ditetradecanoyl + CMP | cytosol | 2.7.8.5 | - | -
Phosphatidate phosphatase (n-C14:0) | H2O + 1,2-ditetradecanoyl-sn-glycerol 3-phosphate → Phosphate + H+ + 1,2-Diacyl-sn-glycerol ditetradecanoyl | cytosol | 3.1.3.4 | - | -
myristoyl-UDP-glucosyltransferase (monoglucosyl) | 1,2-Diacyl-sn-glycerol ditetradecanoyl + UDP-glucose → UDP + Monoglucosyl-1,2 dimyristoylglycerol | cytosol | - | - | -
myristoyl-UDP-glucosyltransferase (diglucosyl) | UDP-glucose + Monoglucosyl-1,2 dimyristoylglycerol → UDP + Diglucosyl-1,2 dimyristoylglycerol | cytosol | - | - | -
Acetyl-Coa Carboxylase (Biotin-Dependent) | Carboxybiotin-carboxyl-carrier protein + Acetyl-CoA ⇌ Holo-[carboxylase] + Malonyl-CoA | cytosol | 6.4.1.2 | lmo:lmo1572 or lmo:lmo1573 | -
fatty-acyl-CoA synthase (n-C18:0CoA) | 2 NADPH + 3 H+ + Malonyl-CoA + Palmitoyl-CoA → H2O + 2 NADP + CoA + CO2 + strcoa | cytosol | - | - | -
stearoyl-1-acylglycerol-3-phosphate O-acyltransferase | H+ + strcoa + 1-octadecanoyl-sn-glycerol 3-phosphate → CoA + 1,2-dioctadecanoyl-sn-glycerol 3-phosphate | cytosol | 2.3.1.51 | - | -
CDP-diacylglycerol synthetase (n-C18:0) | 1,2-dioctadecanoyl-sn-glycerol 3-phosphate + CTP → PPi + H+ + CDP-1,2-dioctadecanoylglycerol | cytosol | 2.7.7.41 | - | -
Phosphatidylglycerol synthase (n-C18:0) | CDP-1,2-dioctadecanoylglycerol + Glycerol-3-phosphate → CMP + Phosphatidylglycerophosphate dioctadecanoyl | cytosol | 2.7.8.5 | - | -
phosphatidylglycerol phosphate phosphatase (n-C18:0) | Phosphatidylglycerophosphate dioctadecanoyl + H2O → Phosphatidylglycerol dioctadecanoyl + Phosphate + H+ | cytosol | 3.1.3.27 | - | -
biotin carboxylase | ATP + H2CO3 + Holo-[carboxylase] ⇌ ADP + Phosphate + H+ + Carboxybiotin-carboxyl-carrier protein | cytosol | 6.3.4.14 | lmo:lmo1357 | -

Genes: aun:AWM73_00700, vac:E4Z98_09110, cdj:BFC22_03470, lmo:lmo2558, roc:HF520_02550, carc:NY10_944, ssr:SALIVB_1124, micg:GJV80_20440, lwe:lwe1240, bmq:BMQ_3195, bcx:BCA_2566, lmo:lmo1521, non:NOS3756_29020, lmoc:LMOSLCC5850_1289, vim:GWK91_06425, lmn:LM5578_2889, bmyo:BG05_4820, btf:YBT020_15410, fer:FNB15_04195, rpe:RPE_1761, bsk:BCA52141_I1379, dvn:HQ394_03370, pmob:HG718_01310, nio:NITINOP_1277, lmo:lmo1985, lmn:LM5578_2208, lmn:LM5578_2185, lmn:LM5578_0267, aori:SD37_31385, sbh:SBI_02740, nsl:BOX37_03250, reh:H16_B1699, btw:BF38_4662, gpi:GPICK_00345, rpod:E0E05_07375, noh:G5V57_28515, mbu:Mbur_1899, pep:AQ505_20000, hmr:Hipma_0333, mmaz:MmTuc01_3093, pca:Pcar_1042, arp:NIES39_C01090, geb:GM18_3068, kst:KSMBR1_1896, asoc:CB4_03438, gba:J421_2715, lmn:LM5578_0087, lmn:LM5578_0998, lmn:LM5578_0316, lmoe:BN418_0341, sof:NCTC11214_02786, lmo:lmo0574, lmo:lmo0739, lmn:LM5578_0305, lmo:lmo0018, lmo:lmo0536, lmn:LM5578_0357, lmn:LM5578_0549, lmn:LM5578_0097, noa:BKM31_32915, now:GBF35_11770, lmn:LM5578_0406, lmn:LM5578_0078, lmn:LM5578_1929, tpi:TREPR_0229, lmo:lmo0595, lmo:lmo0223, saly:E8E00_06170, lmo:lmo1688, lmo:lmo0970, vni:VIBNI_A1944, dex:HWD60_17585, hhy:Halhy_4875, lmn:LM5578_2672, mcl:MCCL_0656, caby:Cabys_1533, str:Sterm_3633, lmn:LM5578_1811, ecp:ECP_2965, setc:CFSAN001921_24510, zdf:AN401_00140, salh:HMF8227_02526, lmo:lmo1572, lmo:lmo1573, eav:EH197_20120, lha:LHA_0081, lmo:lmo1195, lmn:LM5578_1269, sso:SSO2303, lmn:LM5578_0257, fbt:D770_25305, lmn:LM5578_0928, lagg:B0E33_10030, lmo:lmo0015, lmo:lmo0014, lmo:lmo0016, lmn:LM5578_3009, lmn:LM5578_1514, lmn:LM5578_2179, cbf:CLI_2250, lmn:LM5578_2268, lmo:lmo1357, lmo:lmo1055, lmn:LM5578_1511, lmo:lmo0813, lmn:LM5578_2106, hmo:HM1_1881, cni:Calni_0967, lhg:JMUB5056_1365, fes:HER31_17020, plz:S4054249_14220, mrb:Mrub_0480, dal:Dalk_2742, lmo:lmo1575, rpc:RPC_0660, vni:VIBNI_B0047, labp:FJ695_01545, mro:MROS_1678, bmx:BMS_3390, lmn:LM5578_0987, lmn:LM5578_1574, lmn:LM5578_2226, lmn:LM5578_1513, lmo:lmo1372, sta:STHERM_c19760, lmo:lmo1512, ahk:NCTC10172_01382, lmn:LM5578_0470, lmn:LM5578_1991, cpip:CJF12_05165, dgi:Desgi_2643, lmo:lmo1052, lmo:lmo1053, lmo:lmo1530, psf:PSE_3210, lmo:lmo1677, cml:BN424_3470, lmo:lmo1856, lmn:LM5578_2154, lmo:lmo1680, lmn:LM5578_0074, rsa:RSal33209_0845, alf:CFBP5473_24040, gac:GACE_1504, lmn:LM5578_1788, lmo:lmo1381, rhj:HZY79_12550, lmn:LM5578_1082, lmo:lmo0567, lmn:LM5578_0417